One subsystem of AGORA2 Pseudomonas fluorescens WH6, a genome-scale metabolic model of Pseudomonas fluorescens WH6, version 2.01: 170 reactions and 29 genes (part 1 of 2).
Reactions are grouped by the subsystem they have in other AGORA2 strains.

reaction | equation | compartment | EC | gene rule | PMID
14-methyl-hexa-decanoyl-ACP[acyl-carrier-protein] transferase | 14-methyl-hexa-decanoyl-ACP + CoA ⇌ acyl carrier protein + fa12coa,Anteiso-C17:0 CoA Anteisoheptadecanoyl-CoA | cytoplasm | 2.3.1.180 | PFWH6_RS26690 or PFWH6_RS21685 | -
2-methylbutanoyl-CoA[acyl-carrier-protein] transferase | 2-methylbutanoyl-CoA(4-) + acyl carrier protein ⇌ 2-methylbutanoyl-ACP,2-methylbutyryl-ACP + CoA | cytoplasm | 2.3.1.180 | PFWH6_RS26690 or PFWH6_RS21685 | -
12-methyl-tetra-decanoyl-ACP[acyl-carrier-protein] transferase | 12-methyl-tetra-decanoyl-ACP + CoA ⇌ acyl carrier protein + fa4coa,Anteiso-C15:0 CoA Anteisopentadecanoyl-CoA | cytoplasm | 2.3.1.180 | PFWH6_RS26690 or PFWH6_RS21685 | -
2-methylpropionyl-CoA[acyl-carrier-protein] transferase | acyl carrier protein + isobutyryl-CoA(4-) ⇌ 2-methylpropionyl-ACP,isobutyryl-ACP + CoA | cytoplasm | 2.3.1.180 | PFWH6_RS21685 or PFWH6_RS26690 | -
14-methyl-pentadecanoyl-ACP[acyl-carrier-protein] transferase | 14-methyl-pentadecanoyl-ACP + CoA ⇌ acyl carrier protein + fa6coa,Iso-C16:0 CoA Isohexadecanoyl-CoA | cytoplasm | 2.3.1.180 | PFWH6_RS21685 or PFWH6_RS26690 | -
15-methyl-hexa-decanoyl-ACP[acyl-carrier-protein] transferase | 15-methyl-hexa-decanoyl-ACP + CoA ⇌ acyl carrier protein + fa11coa, Iso-C17:0 CoA Isoheptadecanoyl-CoA | cytoplasm | 2.3.1.180 | PFWH6_RS21685 or PFWH6_RS26690 | -
13-methyl-tetra-decanoyl-ACP[acyl-carrier-protein] transferase | 13-methyl-tetra-decanoyl-ACP + CoA ⇌ acyl carrier protein + fa3coa,Iso-C15:0 CoA Isopentadecanoyl-CoA | cytoplasm | 2.3.1.180 | PFWH6_RS26690 or PFWH6_RS21685 | -
12-methyl-tridecanoyl-ACP[acyl-carrier-protein] transferase | 12-methyl-tridecanoyl-ACP + CoA ⇌ acyl carrier protein + fa1coa,Iso-C14:0 CoA Isotetradecanoyl-CoA | cytoplasm | 2.3.1.180 | PFWH6_RS21685 or PFWH6_RS26690 | -
3-methylbutanoyl-CoA[acyl-carrier-protein] transferase | acyl carrier protein + Isovaleryl-CoA ⇌ 3-methylbutanoyl-ACP,isovaleryl-ACP + CoA | cytoplasm | 2.3.1.180 | PFWH6_RS21685 or PFWH6_RS26690 | -
hexadecanoyl-ACP[acyl-carrier-protein] transferase | CoA + Palmitoyl-ACP (n-C16:0ACP) ⇌ acyl carrier protein + Palmitoyl-CoA (n-C16:0CoA) | cytoplasm | 2.3.1.180 | PFWH6_RS21685 or PFWH6_RS26690 | -
stearyl-ACP[acyl-carrier-protein] transferase | CoA + Octadecanoyl-ACP (n-C18:0ACP) ⇌ acyl carrier protein + Stearoyl-CoA (n-C18:0CoA) | cytoplasm | 2.3.1.180 | PFWH6_RS21685 or PFWH6_RS26690 | -
tetradecanoyl-ACP[acyl-carrier-protein] transferase | CoA + Myristoyl-ACP (n-C14:0ACP) ⇌ acyl carrier protein + Tetradecanoyl-CoA (n-C14:0CoA) | cytoplasm | 2.3.1.180 | PFWH6_RS21685 or PFWH6_RS26690 | -
myristoyl-1-acylglycerol-3-phosphate O-acyltransferase | 1-tetradecanoyl-sn-glycerol 3-phosphate + Tetradecanoyl-CoA (n-C14:0CoA) → CoA + 1,2-ditetradecanoyl-sn-glycerol 3-phosphate | cytoplasm | 2.3.1.51 | PFWH6_RS21430 or PFWH6_RS28570 or PFWH6_RS00035 or PFWH6_RS06800 | -
CDP-diacylglycerol synthetase (n-C14:0) | CTP + H+ + 1,2-ditetradecanoyl-sn-glycerol 3-phosphate → CDP-1,2-ditetradecanoylglycerol + Diphosphate | cytoplasm | 2.7.7.41 | PFWH6_RS28575 or PFWH6_RS06275 | -
Phosphatidylglycerol synthase (n-C14:0) | CDP-1,2-ditetradecanoylglycerol + Glycerol 3-phosphate → CMP + H+ + Phosphatidylglycerophosphate (ditetradecanoyl, n-C14:0) | cytoplasm | 2.7.8.5 | PFWH6_RS28550 or PFWH6_RS09825 | -
Phosphatidylserine syntase (n-C14:0) | CDP-1,2-ditetradecanoylglycerol + L-serine → CMP + H+ + phosphatidylserine (ditetradecanoyl, n-C14:0) | cytoplasm | 2.7.8.8 | PFWH6_RS15060 or PFWH6_RS24030 | -
Phosphatidylserine decarboxylase (n-C14:0) | H+ + phosphatidylserine (ditetradecanoyl, n-C14:0) → CO2 + phosphatidylethanolamine (ditetradecanoyl, n-C14:0) | cytoplasm | 4.1.1.65 | PFWH6_RS02560 | -
stearoyl-1-acylglycerol-3-phosphate O-acyltransferase | 1-octadecanoyl-sn-glycerol 3-phosphate + Stearoyl-CoA (n-C18:0CoA) → CoA + 1,2-dioctadecanoyl-sn-glycerol 3-phosphate | cytoplasm | 2.3.1.51 | PFWH6_RS28570 or PFWH6_RS21430 or PFWH6_RS06800 or PFWH6_RS00035 | -
CDP-diacylglycerol synthetase (n-C18:0) | CTP + H+ + 1,2-dioctadecanoyl-sn-glycerol 3-phosphate → CDP-1,2-dioctadecanoylglycerol + Diphosphate | cytoplasm | 2.7.7.41 | PFWH6_RS06275 or PFWH6_RS28575 | -
Phosphatidylglycerol synthase (n-C18:0) | CDP-1,2-dioctadecanoylglycerol + Glycerol 3-phosphate → CMP + H+ + Phosphatidylglycerophosphate (dioctadecanoyl, n-C18:0) | cytoplasm | 2.7.8.5 | PFWH6_RS09825 or PFWH6_RS28550 | -
phosphatidylglycerol phosphate phosphatase (n-C18:0) | H2O + Phosphatidylglycerophosphate (dioctadecanoyl, n-C18:0) → Phosphatidylglycerol (dioctadecanoyl, n-C18:0) + phosphate | cytoplasm | 3.1.3.27 | - | -
stearoyl-cardiolipin synthase | 2 Phosphatidylglycerol (dioctadecanoyl, n-C18:0) ⇌ cardiolipin (tetraoctadecanoyl, n-C18:0) + Glycerol | cytoplasm | 2.7.8.- | PFWH6_RS06830 or PFWH6_RS25365 or PFWH6_RS28505 or PFWH6_RS27905 | -
myristoyl-cardiolipin synthase | 2 Phosphatidylglycerol (ditetradecanoyl, n-C14:0) ⇌ cardiolipin (tetratetradecanoyl, n-C14:0) + Glycerol | cytoplasm | 2.7.8.- | PFWH6_RS06830 or PFWH6_RS25365 or PFWH6_RS27905 or PFWH6_RS28505 | -
palmitoyl-cardiolipin synthase | 2 Phosphatidylglycerol (dihexadecanoyl, n-C16:0) ⇌ cardiolipin (tetrahexadecanoyl, n-C16:0) + Glycerol | cytoplasm | 2.7.8.- | PFWH6_RS06830 or PFWH6_RS25365 or PFWH6_RS27905 or PFWH6_RS28505 | -
anteisopentadecanoyl-cardiolipin synthase | 2 Phosphatidylglycerol (12-methyl-tetradecanoyl, anteiso-C15) ⇌ cardiolipin (12-methyl-tetradecanoyl, anteiso-C15) + Glycerol | cytoplasm | 2.7.8.- | PFWH6_RS27905 or PFWH6_RS28505 or PFWH6_RS25365 or PFWH6_RS06830 | -
anteisoheptadecanoyl-cardiolipin synthase | 2 Phosphatidylglycerol (14-methyl-hexadecanoyl, anteiso-C17) ⇌ cardiolipin (14-methyl-hexadecanoyl, anteiso-C17) + Glycerol | cytoplasm | 2.7.8.- | PFWH6_RS06830 or PFWH6_RS25365 or PFWH6_RS28505 or PFWH6_RS27905 | -
isotetradecanoyl-cardiolipin synthase | 2 Phosphatidylglycerol (12-methyltridecanoyl, iso-C14) ⇌ cardiolipin (12-methyl-tridecanoyl, iso-C14) + Glycerol | cytoplasm | 2.7.8.- | PFWH6_RS06830 or PFWH6_RS25365 or PFWH6_RS28505 or PFWH6_RS27905 | -
isopentadecanoyl-cardiolipin synthase | 2 Phosphatidylglycerol (13-methyltetradecanoyl, iso-C15) ⇌ cardiolipin (13-methyl-tetradecanoyl, iso-C15) + Glycerol | cytoplasm | 2.7.8.- | PFWH6_RS06830 or PFWH6_RS25365 or PFWH6_RS28505 or PFWH6_RS27905 | -
isohexadecanoyl-cardiolipin synthase | 2 Phosphatidylglycerol (14-methylpentadecanoyl, iso-C16) ⇌ cardiolipin (14-methyl-pentadecanoyl, iso-C16) + Glycerol | cytoplasm | 2.7.8.- | PFWH6_RS27905 or PFWH6_RS28505 or PFWH6_RS06830 or PFWH6_RS25365 | -
isoheptadecanoyl-cardiolipin synthase | 2 Phosphatidylglycerol (15-methyl-hexadecanoyl, iso-C17) ⇌ cardiolipin (15-methyl-hexadecanoyl, iso-C17) + Glycerol | cytoplasm | 2.7.8.- | PFWH6_RS06830 or PFWH6_RS25365 or PFWH6_RS28505 or PFWH6_RS27905 | -
Glycerol Kinase | ATP + Glycerol → ADP + Glycerol 3-phosphate + H+ | cytoplasm | 2.7.1.30 | PFWH6_RS16335 or PFWH6_RS05450 | -
glycerol-3-phosphate acyltransferase (C12:0) | Dodecanoyl-ACP (n-C12:0ACP) + Glycerol 3-phosphate → 1-acyl-sn-glycerol 3-phosphate(2-) + acyl carrier protein | cytoplasm | 2.3.1.15 | PFWH6_RS06175 or (PFWH6_RS21690 and PFWH6_RS25925) | -
1-tetradecanoyl-sn-glycerol 3-phosphate O-acyltransferase (n-C12:0) | 1-acyl-sn-glycerol 3-phosphate(2-) + Dodecanoyl-ACP (n-C12:0ACP) → acyl carrier protein + 1,2-didodecanoyl-sn-glycerol 3-phosphate | cytoplasm | 2.3.1.51 | PFWH6_RS00035 or PFWH6_RS06800 or PFWH6_RS28570 or PFWH6_RS21430 | -
CDP-diacylglycerol synthetase (n-C12:0) | CTP + H+ + 1,2-didodecanoyl-sn-glycerol 3-phosphate → CDP-1,2-didodecanoylglycerol + Diphosphate | cytoplasm | 2.7.7.41 | PFWH6_RS06275 or PFWH6_RS28575 | -
Phosphatidylglycerol synthase (n-C12:0) | CDP-1,2-didodecanoylglycerol + Glycerol 3-phosphate → CMP + H+ + Phosphatidylglycerophosphate (didodecanoyl, n-C12:0) | cytoplasm | 2.7.8.5 | PFWH6_RS09825 or PFWH6_RS28550 | -
Phosphatidylserine syntase (n-C12:0) | CDP-1,2-didodecanoylglycerol + L-serine → CMP + H+ + phosphatidylserine (didodecanoyl, n-C12:0) | cytoplasm | 2.7.8.8 | PFWH6_RS15060 or PFWH6_RS24030 | -
Phosphatidylserine decarboxylase (n-C12:0) | H+ + phosphatidylserine (didodecanoyl, n-C12:0) → CO2 + phosphatidylethanolamine (didodecanoyl, n-C12:0) | cytoplasm | 4.1.1.65 | PFWH6_RS02560 | -
Lysophospholipase L1 (2-acylglycerophosphotidate, n-C12:0) | 1-acyl-sn-glycerol 3-phosphate(2-) + H2O → laurate + Glycerol 3-phosphate + H+ | cytoplasm | 3.1.1.5 | PFWH6_RS27265 or PFWH6_RS22265 | -
glycerol-3-phosphate acyltransferase (C14:0) | Glycerol 3-phosphate + Myristoyl-ACP (n-C14:0ACP) → 1-tetradecanoyl-sn-glycerol 3-phosphate + acyl carrier protein | cytoplasm | 2.3.1.15 | PFWH6_RS06175 or (PFWH6_RS25925 and PFWH6_RS21690) | -
1-tetradecanoyl-sn-glycerol 3-phosphate O-acyltransferase (n-C14:0) | 1-tetradecanoyl-sn-glycerol 3-phosphate + Myristoyl-ACP (n-C14:0ACP) → acyl carrier protein + 1,2-ditetradecanoyl-sn-glycerol 3-phosphate | cytoplasm | 2.3.1.51 | PFWH6_RS21430 or PFWH6_RS28570 or PFWH6_RS00035 or PFWH6_RS06800 | -
Lysophospholipase L1 (2-acylglycerophosphotidate, n-C14:0) | 1-tetradecanoyl-sn-glycerol 3-phosphate + H2O → Glycerol 3-phosphate + H+ + tetradecanoate (n-C14:0) | cytoplasm | 3.1.1.5 | PFWH6_RS27265 or PFWH6_RS22265 | -
glycerol-3-phosphate acyltransferase (C14:1) | Glycerol 3-phosphate + cis-tetradec-7-enoyl-[acyl-carrier protein] (n-C14:1) → 1-tetradec-7-enoyl-sn-glycerol 3-phosphate + acyl carrier protein | cytoplasm | 2.3.1.15 | PFWH6_RS06175 or (PFWH6_RS25925 and PFWH6_RS21690) | -
1-tetradec-7-enoyl-sn-glycerol 3-phosphate O-acyltransferase (n-C14:1) | 1-tetradec-7-enoyl-sn-glycerol 3-phosphate + cis-tetradec-7-enoyl-[acyl-carrier protein] (n-C14:1) → acyl carrier protein + 1,2-ditetradec-7-enoyl-sn-glycerol 3-phosphate | cytoplasm | 2.3.1.51 | PFWH6_RS21430 or PFWH6_RS28570 or PFWH6_RS06800 or PFWH6_RS00035 | -
CDP-diacylglycerol synthetase (n-C14:1) | CTP + H+ + 1,2-ditetradec-7-enoyl-sn-glycerol 3-phosphate → CDP-1,2-ditetradec-7-enoylglycerol + Diphosphate | cytoplasm | 2.7.7.41 | PFWH6_RS06275 or PFWH6_RS28575 | -
Phosphatidylglycerol synthase (n-C14:1) | CDP-1,2-ditetradec-7-enoylglycerol + Glycerol 3-phosphate → CMP + H+ + Phosphatidylglycerophosphate (ditetradec-7-enoyl, n-C14:1) | cytoplasm | 2.7.8.5 | PFWH6_RS09825 or PFWH6_RS28550 | -
Phosphatidylserine syntase (n-C14:1) | CDP-1,2-ditetradec-7-enoylglycerol + L-serine → CMP + H+ + phosphatidylserine (ditetradec-7-enoyl, n-C14:1) | cytoplasm | 2.7.8.8 | PFWH6_RS15060 or PFWH6_RS24030 | -
Phosphatidylserine decarboxylase (n-C14:1) | H+ + phosphatidylserine (ditetradec-7-enoyl, n-C14:1) → CO2 + phosphatidylethanolamine (ditetradec-7-enoyl, n-C14:1) | cytoplasm | 4.1.1.65 | PFWH6_RS02560 | -
Lysophospholipase L1 (2-acylglycerophosphotidate, n-C14:1) | 1-tetradec-7-enoyl-sn-glycerol 3-phosphate + H2O → Glycerol 3-phosphate + H+ + tetradecenoate (n-C14:1) | cytoplasm | 3.1.1.5 | PFWH6_RS27265 or PFWH6_RS22265 | -
glycerol-3-phosphate acyltransferase (C16:0) | Glycerol 3-phosphate + Palmitoyl-ACP (n-C16:0ACP) → 1-hexadecanoyl-sn-glycerol 3-phosphate + acyl carrier protein | cytoplasm | 2.3.1.15 | PFWH6_RS06175 or (PFWH6_RS21690 and PFWH6_RS25925) | -
palmitoyl-1-acylglycerol-3-phosphate O-acyltransferase | 1-hexadecanoyl-sn-glycerol 3-phosphate + Palmitoyl-CoA (n-C16:0CoA) → CoA + 1,2-dihexadecanoyl-sn-glycerol 3-phosphate | cytoplasm | 2.3.1.51 | PFWH6_RS06800 or PFWH6_RS00035 or PFWH6_RS21430 or PFWH6_RS28570 | -
CDP-diacylglycerol synthetase (n-C16:0) | CTP + H+ + 1,2-dihexadecanoyl-sn-glycerol 3-phosphate → CDP-1,2-dihexadecanoylglycerol + Diphosphate | cytoplasm | 2.7.7.41 | PFWH6_RS28575 or PFWH6_RS06275 | -
Phosphatidylglycerol synthase (n-C16:0) | CDP-1,2-dihexadecanoylglycerol + Glycerol 3-phosphate → CMP + H+ + Phosphatidylglycerophosphate (dihexadecanoyl, n-C16:0) | cytoplasm | 2.7.8.5 | PFWH6_RS28550 or PFWH6_RS09825 | -
Phosphatidylserine syntase (n-C16:0) | CDP-1,2-dihexadecanoylglycerol + L-serine → CMP + H+ + phosphatidylserine (dihexadecanoyl, n-C16:0) | cytoplasm | 2.7.8.8 | PFWH6_RS24030 or PFWH6_RS15060 | -
Phosphatidylserine decarboxylase (n-C16:0) | H+ + phosphatidylserine (dihexadecanoyl, n-C16:0) → CO2 + phosphatidylethanolamine (dihexadecanoyl, n-C16:0) | cytoplasm | 4.1.1.65 | PFWH6_RS02560 | -
1-hexadecanoyl-sn-glycerol 3-phosphate O-acyltransferase (n-C16:0) | 1-hexadecanoyl-sn-glycerol 3-phosphate + Palmitoyl-ACP (n-C16:0ACP) → acyl carrier protein + 1,2-dihexadecanoyl-sn-glycerol 3-phosphate | cytoplasm | 2.3.1.51 | PFWH6_RS28570 or PFWH6_RS21430 or PFWH6_RS00035 or PFWH6_RS06800 | -
Lysophospholipase L1 (2-acylglycerophosphotidate, n-C16:0) | 1-hexadecanoyl-sn-glycerol 3-phosphate + H2O → Glycerol 3-phosphate + H+ + Hexadecanoate (n-C16:0) | cytoplasm | 3.1.1.5 | PFWH6_RS22265 or PFWH6_RS27265 | -
glycerol-3-phosphate acyltransferase (C16:1) | Glycerol 3-phosphate + cis-hexadec-9-enoyl-[acyl-carrier protein] (n-C16:1) → 1-hexadec-9-enoyl-sn-glycerol 3-phosphate + acyl carrier protein | cytoplasm | 2.3.1.15 | PFWH6_RS06175 or (PFWH6_RS21690 and PFWH6_RS25925) | -
1-hexadec-7-enoyl-sn-glycerol 3-phosphate O-acyltransferase (n-C16:1) | 1-hexadec-9-enoyl-sn-glycerol 3-phosphate + cis-hexadec-9-enoyl-[acyl-carrier protein] (n-C16:1) → acyl carrier protein + 1,2-dihexadec-9-enoyl-sn-glycerol 3-phosphate | cytoplasm | 2.3.1.51 | PFWH6_RS06800 or PFWH6_RS00035 or PFWH6_RS21430 or PFWH6_RS28570 | -
CDP-diacylglycerol synthetase (n-C16:1) | CTP + H+ + 1,2-dihexadec-9-enoyl-sn-glycerol 3-phosphate → CDP-1,2-dihexadec-9-enoylglycerol + Diphosphate | cytoplasm | 2.7.7.41 | PFWH6_RS06275 or PFWH6_RS28575 | -
Phosphatidylglycerol synthase (n-C16:1) | CDP-1,2-dihexadec-9-enoylglycerol + Glycerol 3-phosphate → CMP + H+ + Phosphatidylglycerophosphate (dihexadec-9-enoyl, n-C16:1) | cytoplasm | 2.7.8.5 | PFWH6_RS28550 or PFWH6_RS09825 | -
Phosphatidylserine syntase (n-C16:1) | CDP-1,2-dihexadec-9-enoylglycerol + L-serine → CMP + H+ + phosphatidylserine (dihexadec-9-enoyl, n-C16:1) | cytoplasm | 2.7.8.8 | PFWH6_RS24030 or PFWH6_RS15060 | -
Phosphatidylserine decarboxylase (n-C16:1) | H+ + phosphatidylserine (dihexadec-9-enoyl, n-C16:1) → CO2 + phosphatidylethanolamine (dihexadec-9enoyl, n-C16:1) | cytoplasm | 4.1.1.65 | PFWH6_RS02560 | -
Lysophospholipase L1 (2-acylglycerophosphotidate, n-C16:1) | 1-hexadec-9-enoyl-sn-glycerol 3-phosphate + H2O → Glycerol 3-phosphate + H+ + Hexadecenoate (n-C16:1) | cytoplasm | 3.1.1.5 | PFWH6_RS22265 or PFWH6_RS27265 | -
glycerol-3-phosphate acyltransferase (C18:0) | Glycerol 3-phosphate + Octadecanoyl-ACP (n-C18:0ACP) → 1-octadecanoyl-sn-glycerol 3-phosphate + acyl carrier protein | cytoplasm | 2.3.1.15 | PFWH6_RS06175 or (PFWH6_RS21690 and PFWH6_RS25925) | -
1-octadecanoyl-sn-glycerol 3-phosphate O-acyltransferase (n-C18:0) | 1-octadecanoyl-sn-glycerol 3-phosphate + Octadecanoyl-ACP (n-C18:0ACP) → acyl carrier protein + 1,2-dioctadecanoyl-sn-glycerol 3-phosphate | cytoplasm | 2.3.1.51 | PFWH6_RS06800 or PFWH6_RS00035 or PFWH6_RS28570 or PFWH6_RS21430 | -
Lysophospholipase L1 (2-acylglycerophosphotidate, n-C18:0) | 1-octadecanoyl-sn-glycerol 3-phosphate + H2O → Glycerol 3-phosphate + H+ + octadecanoate (n-C18:0) | cytoplasm | 3.1.1.5 | PFWH6_RS27265 or PFWH6_RS22265 | -
glycerol-3-phosphate acyltransferase (C18:1) | Glycerol 3-phosphate + cis-octadec-11-enoyl-[acyl-carrier protein] (n-C18:1) → 1-octadec-11-enoyl-sn-glycerol 3-phosphate + acyl carrier protein | cytoplasm | 2.3.1.15 | PFWH6_RS06175 or (PFWH6_RS25925 and PFWH6_RS21690) | -
1-octadec-7-enoyl-sn-glycerol 3-phosphate O-acyltransferase (n-C18:1) | 1-octadec-11-enoyl-sn-glycerol 3-phosphate + cis-octadec-11-enoyl-[acyl-carrier protein] (n-C18:1) → acyl carrier protein + 1,2-dioctadec-11-enoyl-sn-glycerol 3-phosphate | cytoplasm | 2.3.1.51 | PFWH6_RS28570 or PFWH6_RS21430 or PFWH6_RS06800 or PFWH6_RS00035 | -
CDP-diacylglycerol synthetase (n-C18:1) | CTP + H+ + 1,2-dioctadec-11-enoyl-sn-glycerol 3-phosphate → CDP-1,2-dioctadec-11-enoylglycerol + Diphosphate | cytoplasm | 2.7.7.41 | PFWH6_RS06275 or PFWH6_RS28575 | -
Phosphatidylglycerol synthase (n-C18:1) | CDP-1,2-dioctadec-11-enoylglycerol + Glycerol 3-phosphate → CMP + H+ + Phosphatidylglycerophosphate (dioctadec-11-enoyl, n-C18:1) | cytoplasm | 2.7.8.5 | PFWH6_RS28550 or PFWH6_RS09825 | -
Phosphatidylserine syntase (n-C18:1) | CDP-1,2-dioctadec-11-enoylglycerol + L-serine → CMP + H+ + phosphatidylserine (dioctadec-11-enoyl, n-C18:1) | cytoplasm | 2.7.8.8 | PFWH6_RS15060 or PFWH6_RS24030 | -
Phosphatidylserine decarboxylase (n-C18:1) | H+ + phosphatidylserine (dioctadec-11-enoyl, n-C18:1) → CO2 + phosphatidylethanolamine (dioctadec-11-enoyl, n-C18:1) | cytoplasm | 4.1.1.65 | PFWH6_RS02560 | -
Lysophospholipase L1 (2-acylglycerophosphotidate, n-C18:1) | 1-octadec-11-enoyl-sn-glycerol 3-phosphate + H2O → Glycerol 3-phosphate + H+ + octadecenoate (n-C18:1) | cytoplasm | 3.1.1.5 | PFWH6_RS22265 or PFWH6_RS27265 | -
anteisopentadecanoyl-glycerol-3-phosphate O-acyltransferase | fa4coa,Anteiso-C15:0 CoA Anteisopentadecanoyl-CoA + Glycerol 3-phosphate + H+ → 1-anteisopentadecanoyl-sn-glycerol 3-phosphate (12-methyl-tetradecanoyl, anteiso-C15) + CoA | cytoplasm | 2.3.1.15 | PFWH6_RS06175 or (PFWH6_RS25925 and PFWH6_RS21690) | -
anteisopentadecanoyl-1-acylglycerol-3-phosphate O-acyltransferase | 1-anteisopentadecanoyl-sn-glycerol 3-phosphate (12-methyl-tetradecanoyl, anteiso-C15) + fa4coa,Anteiso-C15:0 CoA Anteisopentadecanoyl-CoA → CoA + H+ + 1,2-dianteisopentadecanoyl-sn-glycerol 3-phosphate (12-methyl-tetradecanoyl, anteiso-C15) | cytoplasm | 2.3.1.51 | PFWH6_RS28570 or PFWH6_RS21430 or PFWH6_RS00035 or PFWH6_RS06800 | -
anteisopentadecanoyl-phosphatidate cytidylyltransferase | CTP + H+ + 1,2-dianteisopentadecanoyl-sn-glycerol 3-phosphate (12-methyl-tetradecanoyl, anteiso-C15) → CDP-1,2-dianteisopentadecanoylglycerol (12-methyl-tetradecanoyl, anteiso-C15) + Diphosphate | cytoplasm | 2.7.7.41 | PFWH6_RS28575 or PFWH6_RS06275 | -
anteisopentadecanoyl-CDPdiacylglycerolsn-glycerol-3-phosphate 3-phosphatidyltransferase | CDP-1,2-dianteisopentadecanoylglycerol (12-methyl-tetradecanoyl, anteiso-C15) + Glycerol 3-phosphate → CMP + H+ + Phosphatidylglycerophosphate (12-methyl-tetradecanoyl, anteiso-C15) | cytoplasm | 2.7.8.5 | PFWH6_RS09825 or PFWH6_RS28550 | -
anteisopentadecanoyl-CDPdiacylglycerol-serine O-phosphatidyltransferase | CDP-1,2-dianteisopentadecanoylglycerol (12-methyl-tetradecanoyl, anteiso-C15) + L-serine → CMP + H+ + Phosphatidylserine (12-methyl-tetradecanoyl, anteiso-C15) | cytoplasm | 2.7.8.8 | PFWH6_RS24030 or PFWH6_RS15060 | -
anteisopentadecanoyl-phosphatidylserine decarboxylase | H+ + Phosphatidylserine (12-methyl-tetradecanoyl, anteiso-C15) → CO2 + Phosphatidylethanolamine (12-methyl-tetradecanoyl, anteiso-C15) | cytoplasm | 4.1.1.65 | PFWH6_RS02560 | -
anteisoheptadecanoyl-glycerol-3-phosphate O-acyltransferase | fa12coa,Anteiso-C17:0 CoA Anteisoheptadecanoyl-CoA + Glycerol 3-phosphate → 1-anteisoheptadecanoyl-sn-glycerol 3-phosphate (14-methyl-hexadecanoyl, anteiso-C17) + CoA | cytoplasm | 2.3.1.15 | PFWH6_RS06175 or (PFWH6_RS21690 and PFWH6_RS25925) | -
anteisoheptadecanoyl-1-acylglycerol-3-phosphate O-acyltransferase | 1-anteisoheptadecanoyl-sn-glycerol 3-phosphate (14-methyl-hexadecanoyl, anteiso-C17) + fa12coa,Anteiso-C17:0 CoA Anteisoheptadecanoyl-CoA → CoA + 1,2-dianteisoheptadecanoyl-sn-glycerol 3-phosphate (14-methyl-hexadecanoyl, anteiso-C17) | cytoplasm | 2.3.1.51 | PFWH6_RS21430 or PFWH6_RS28570 or PFWH6_RS06800 or PFWH6_RS00035 | -
anteisoheptadecanoyl-phosphatidate cytidylyltransferase | CTP + H+ + 1,2-dianteisoheptadecanoyl-sn-glycerol 3-phosphate (14-methyl-hexadecanoyl, anteiso-C17) → CDP-1,2-dianteisoheptadecanoylglycerol (14-methyl-hexadecanoyl, anteiso-C17) + Diphosphate | cytoplasm | 2.7.7.41 | PFWH6_RS06275 or PFWH6_RS28575 | -
anteisoheptadecanoyl-CDPdiacylglycerolsn-glycerol-3-phosphate 3-phosphatidyltransferase | CDP-1,2-dianteisoheptadecanoylglycerol (14-methyl-hexadecanoyl, anteiso-C17) + Glycerol 3-phosphate → CMP + H+ + Phosphatidylglycerophosphate (14-methyl-hexadecanoyl, anteiso-C17) | cytoplasm | 2.7.8.5 | PFWH6_RS09825 or PFWH6_RS28550 | -
anteisoheptadecanoyl-Phosphatidylglycerophosphate phosphohydrolase | H2O + Phosphatidylglycerophosphate (14-methyl-hexadecanoyl, anteiso-C17) → Phosphatidylglycerol (14-methyl-hexadecanoyl, anteiso-C17) + phosphate | cytoplasm | 3.1.3.27 | - | -
anteisoheptadecanoyl-CDPdiacylglycerol-serine O-phosphatidyltransferase | CDP-1,2-dianteisoheptadecanoylglycerol (14-methyl-hexadecanoyl, anteiso-C17) + L-serine → CMP + H+ + Phosphatidylserine (14-methyl-hexadecanoyl, anteiso-C17) | cytoplasm | 2.7.8.8 | PFWH6_RS24030 or PFWH6_RS15060 | -

Subsystem: Glycerophospholipid metabolism